One subsystem of AGORA2 Pseudomonas aeruginosa NCMG1179, a genome-scale metabolic model of Pseudomonas aeruginosa NCMG1179, version 2.01: 30 reactions and 28 genes.
Reactions are grouped by the subsystem they have in other AGORA2 strains.

- D-Arabinose 5-phosphate + H2O + Phosphoenolpyruvate ⇌ 3-Deoxy-D-manno-octulosonate 8-phosphate + phosphate in the cytoplasm. 3-deoxy-D-manno-octulosonic-acid 8-phosphate synthease, reversible (EC 2.5.1.55), encoded by NCGM1179_RS03860.
- H2O + 3-Deoxy-D-manno-octulosonate 8-phosphate → 3-Deoxy-D-manno-2-octulosonate + phosphate in the cytoplasm. 3-deoxy-manno-octulosonate-8-phosphatase (EC 3.1.3.45), encoded by NCGM1179_RS30470.
- CTP + 3-Deoxy-D-manno-2-octulosonate → CMP-3-deoxy-D-manno-octulosonate + Diphosphate in the cytoplasm. 3-deoxy-manno-octulosonate cytidylyltransferase (EC 2.7.7.38), encoded by NCGM1179_RS18180 or WP_003091155.1 or WP_003092388.1 or NCGM1179_RS15285 or WP_003089962.1 or NCGM1179_RS03785.
- CMP-3-deoxy-D-manno-octulosonate + KDO-lipid IV(A) ⇌ CMP + H+ + KDO(2)-lipid IV(A) in the cytoplasm. 3-deoxy-D-manno-octulosonic acid transferase (EC 2.4.99.13), no gene assigned.
- Dodecanoyl-ACP (n-C12:0ACP) + KDO(2)-lipid IV(A) → acyl carrier protein + KDO(2)-lipid IV(A) with laurate in the cytoplasm. Endotoxin Synthesis (lauroyl transferase) (EC 2.3.1.-), encoded by NCGM1179_RS19540 or WP_003097282.1 or NCGM1179_RS24555 or WP_003114803.1.
- KDO(2)-lipid IV(A) with laurate + Myristoyl-ACP (n-C14:0ACP) → acyl carrier protein + KDO(2)-lipid (A) in the cytoplasm. Endotoxin Synthesis (myristoyl transferase) (EC 2.3.1.-), no gene assigned.
- ADP-L-glycero-D-manno-heptose + KDO(2)-lipid (A) → ADP + H+ + heptosyl-kdo2-lipidA in the cytoplasm. heptosyltransferase I (LPS core synthesis) (EC 2.4.1.-), encoded by NCGM1179_RS27510.
- ADP-L-glycero-D-manno-heptose + heptosyl-kdo2-lipidA → ADP + H+ + heptosyl-heptosyl-kdo2-lipidA in the cytoplasm. heptosyltransferase II (LPS core synthesis) (EC 2.4.1.-), encoded by NCGM1179_RS27505.
- ATP + heptosyl-heptosyl-kdo2-lipidA → ADP + H+ + phospho-heptosyl-heptosyl-kdo2-lipidA in the cytoplasm. LPS heptose kinase I (LPS core synthesis) (EC 2.7.1.166), encoded by NCGM1179_RS27520.
- ADP-L-glycero-D-manno-heptose + phospho-heptosyl-heptosyl-kdo2-lipidA → ADP + H+ + heptosyl-phospho-heptosyl-heptosyl-kdo2-lipidA in the cytoplasm. heptosyltransferase III (LPS core synthesis) (EC 2.4.1.-), no gene assigned.
- ATP + heptosyl-phospho-heptosyl-heptosyl-kdo2-lipidA → ADP + H+ + phospho-heptosyl-phospho-heptosyl-heptosyl-kdo2-lipidA in the cytoplasm. LPS heptose kinase II (LPS core synthesis) (EC 2.7.1.167), no gene assigned.
- CMP-3-deoxy-D-manno-octulosonate + phospho-heptosyl-phospho-heptosyl-heptosyl-kdo2-lipidA → CMP + H+ + kdo-phospho-heptosyl-phospho-heptosyl-heptosyl-kdo2-lipidA in the cytoplasm. 3-deoxy-D-manno-octulosonic acid transferase III (LPS core biosynthesis) (EC 2.4.99.12), no gene assigned.
- dTDP-L-rhamnose + kdo-phospho-heptosyl-phospho-heptosyl-heptosyl-kdo2-lipidA → dTDP + H+ + inner core oligosaccharide lipid A (E coli) in the cytoplasm. rhamnosyltransferase I (LPS core biosynthesis) (EC 2.4.1.-), no gene assigned.
- inner core oligosaccharide lipid A (E coli) + UDPglucose → glucosyl-inner core oligosaccharide lipid A + H+ + UDP in the cytoplasm. glucosyltransferase I (LPS core synthesis) (EC 2.4.1.-), encoded by NCGM1179_RS27515.
- glucosyl-inner core oligosaccharide lipid A + UDPglucose → galactosyl-glucosyl-inner core oligosaccharide lipid A + H+ + UDP in the cytoplasm. galactosyltransferase I (LPS core synthesis) (EC 2.4.1.-), no gene assigned.
- galactosyl-glucosyl-inner core oligosaccharide lipid A + UDPglucose → glucosyl-galactosyl-glucosyl-inner core oligosaccharide lipid A + H+ + UDP in the cytoplasm. glucosyltransferase II (LPS core synthesis) (EC 2.4.1.-), no gene assigned.
- glucosyl-galactosyl-glucosyl-inner core oligosaccharide lipid A + UDPglucose → glucosyl-glucosyl-galactosyl-glucosyl-inner core oligosaccharide lipid A + H+ + UDP in the cytoplasm. glucosyltransferase III (LPS core synthesis) (EC 2.4.1.-), no gene assigned.
- ADP-L-glycero-D-manno-heptose + glucosyl-glucosyl-galactosyl-glucosyl-inner core oligosaccharide lipid A → ADP + core oligosaccharide lipid A + H+ in the cytoplasm. heptosyltransferase IV (LPS core synthesis) (EC 2.4.1.56), no gene assigned.
- CMP-3-deoxy-D-manno-octulosonate + 2,3,23-Tetrakis(beta-hydroxymyristoyl)-D-glucosaminyl-1,6-beta-D-glucosamine 1,4-bisphosphate → CMP + H+ + KDO-lipid IV(A) in the cytoplasm. 3-deoxy-D-manno-octulosonic acid transferase (EC 2.4.99.12), no gene assigned.
- Sedoheptulose 7-phosphate ⇌ D-Glycero-D-manno-heptose 7-phosphate in the cytoplasm. sedoheptulose 7-phosphate isomerase (reversible) (EC 5.3.1.-), no gene assigned.
- ATP + D-Glycero-D-manno-heptose 7-phosphate → ADP + D-Glycero-D-manno-heptose 1,7-bisphosphate + H+ in the cytoplasm. D-glycero-D-manno-heptose 7-phosphate kinase (EC 2.7.1.167, 2.7.7.70), no gene assigned.
- D-Glycero-D-manno-heptose 1,7-bisphosphate + H2O → D-Glycero-D-manno-heptose 1-phosphate + phosphate in the cytoplasm. D-glycero-D-manno-heptose 1,7-bisphosphate phosphatase (EC 3.1.3.82, 3.1.3.83), no gene assigned.
- ATP + D-Glycero-D-manno-heptose 1-phosphate + H+ → ADP-D-glycero-D-manno-heptose + Diphosphate in the cytoplasm. D-glycero-D-manno-hepose 1-phosphate adenyltransferase (EC 2.7.1.167, 2.7.7.70), no gene assigned.
- ADP-D-glycero-D-manno-heptose → ADP-L-glycero-D-manno-heptose in the cytoplasm. ADP-D-glycero-D-manno-heptose epimerase (EC 5.1.3.20), encoded by NCGM1179_RS20065.
- dTDP-4-dehydro-6-deoxy-L-mannose(2-) + H+ + NADPH ⇌ dTDP-L-rhamnose + NADP+ in the cytoplasm. dTDP-4-dehydrorhamnose reductase, reversible (EC 1.1.1.133), encoded by WP_031627508.1 or NCGM1179_RS01340 or NCGM1179_RS26715 or NCGM1179_RS26715 or NCGM1179_RS01340 or WP_031627508.1.
- H2O + UDP-3-O-(3-hydroxytetradecanoyl)-N-acetylglucosamine → Acetate + UDP-3-O-(3-hydroxytetradecanoyl)-D-glucosamine in the cytoplasm. UDP-3-O-acetylglucosamine deacetylase (EC 3.5.1.108), encoded by NCGM1179_RS30730 or WP_003094111.1.
- (R)-3-Hydroxytetradecanoyl-[acyl-carrier protein] + UDP-3-O-(3-hydroxytetradecanoyl)-D-glucosamine → acyl carrier protein + H+ + UDP-2,3-bis(3-hydroxytetradecanoyl)glucosamine in the cytoplasm. UDP-3-O-(3-hydroxymyristoyl)glucosamine acyltransferase (EC 2.3.1.191), encoded by NCGM1179_RS03810.
- 2,3-Bis(3-hydroxytetradecanoyl)-beta-D-glucosaminyl 1-phosphate + UDP-2,3-bis(3-hydroxytetradecanoyl)glucosamine → H+ + Lipid A Disaccharide + UDP in the cytoplasm. Lipid A disaccaride synthase (EC 2.4.1.182), encoded by WP_003159491.1 or NCGM1179_RS03825.
- ATP + Lipid A Disaccharide → ADP + H+ + 2,3,23-Tetrakis(beta-hydroxymyristoyl)-D-glucosaminyl-1,6-beta-D-glucosamine 1,4-bisphosphate in the cytoplasm. Tetraacyldisaccharide 4kinase (EC 2.7.1.130), encoded by NCGM1179_RS18190 or WP_003160635.1.
- H2O + UDP-2,3-bis(3-hydroxytetradecanoyl)glucosamine → 2 H+ + 2,3-Bis(3-hydroxytetradecanoyl)-beta-D-glucosaminyl 1-phosphate + UMP in the cytoplasm. UDP-sugar hydrolase (EC 3.6.1.45), encoded by NCGM1179_RS11375.

Subsystem: Lipopolysaccharide biosynthesis